Pathway: Nucleotide metabolism - Prescottella defluvii
KEGG pathway pdef01232
Organism: Prescottella defluvii (Prokaryotes > Bacteria > Actinomycetota > Prescottella)
The steps and any description are KEGG's general ones. This genome's genes are matched to them by orthology.
Only part of this genome's gene assignments is listed here.
Class: Pathway map

Guanine ribonucleotide biosynthesis, IMP => GDP,GTP (module M00050, partly present):
Step 1: IMP => Xanthosine 5'-phosphate. IMP + NAD+ + H2O <=> Xanthosine 5'-phosphate + NADH + H+ (R01130, EC 1.1.1.205). Catalysed by IMP dehydrogenase: guaB (P9209_11090), P9209_11095.
Step 2: Xanthosine 5'-phosphate => GMP. ATP + Xanthosine 5'-phosphate + Ammonia <=> AMP + Diphosphate + GMP (R01230, EC 6.3.5.2). Catalysed by GMP synthase (glutamine-hydrolysing): guaA (P9209_11105). Alternatively: ATP + Xanthosine 5'-phosphate + L-Glutamine + H2O <=> AMP + Diphosphate + GMP + L-Glutamate (R01231, EC 6.3.5.2). Catalysed by GMP synthase (glutamine-hydrolysing): guaA.
Step 3: GMP <=> GDP. ATP + GMP <=> ADP + GDP (R00332, EC 2.7.4.8). Catalysed by guanylate kinase: gmk (P9209_20335).
Step 4: GDP <=> GTP. Reaction R00330.

Adenine ribonucleotide degradation, AMP => Urate (module M00958, partly present):
Step 1: AMP => IMP. Reaction R00181.
Step 2: IMP => Inosine. IMP + H2O <=> Inosine + Orthophosphate (R01126, EC 3.1.3.5). Catalysed by 5'-nucleotidase: P9209_08595.
Step 3: From the substrate of step 1: AMP => Adenosine. AMP + H2O <=> Adenosine + Orthophosphate (R00183, EC 3.1.3.5). Catalysed by 5'-nucleotidase: P9209_08595.
Step 4: Adenosine => Inosine. Adenosine + H2O <=> Inosine + Ammonia (R01560, EC 3.5.4.4). Catalysed by purine-nucleoside/S-methyl-5'-thioadenosine phosphorylase / adenosine deaminase: pgeF (P9209_15400).
Step 5: Inosine <=> Hypoxanthine. Inosine + Orthophosphate <=> Hypoxanthine + alpha-D-Ribose 1-phosphate (R01863, EC 2.4.2.1). Catalysed by purine-nucleoside phosphorylase: P9209_11510; purine-nucleoside/S-methyl-5'-thioadenosine phosphorylase / adenosine deaminase: pgeF.
Step 6: Hypoxanthine => Xanthine. Reaction R01768 or R01769.
Step 7: Xanthine => Urate. Reaction R02103 or R02107.

Guanine ribonucleotide degradation, GMP => Urate (module M00959, partly present):
Step 1: GMP => Guanosine. GMP + H2O <=> Guanosine + Orthophosphate (R01227, EC 3.1.3.5). Catalysed by 5'-nucleotidase: P9209_08595.
Step 2: Guanosine <=> Guanine. Guanosine + Orthophosphate <=> Guanine + alpha-D-Ribose 1-phosphate (R02147, EC 2.4.2.1). Catalysed by purine-nucleoside phosphorylase: P9209_11510; purine-nucleoside/S-methyl-5'-thioadenosine phosphorylase / adenosine deaminase: pgeF.
Step 3: Guanine => Xanthine. Guanine + H2O <=> Xanthine + Ammonia (R01676, EC 3.5.4.3). Catalysed by guanine deaminase: P9209_19500.
Step 4: Xanthine => Urate. Reaction R02103 or R02107.

Adenine ribonucleotide biosynthesis, IMP => ADP,ATP (module M00049, partly present):
Step 1: IMP => N6-(1,2-Dicarboxyethyl)-AMP. GTP + IMP + L-Aspartate <=> GDP + Orthophosphate + N6-(1,2-Dicarboxyethyl)-AMP (R01135, EC 6.3.4.4). Catalysed by adenylosuccinate synthase: P9209_08455.
Step 2: N6-(1,2-Dicarboxyethyl)-AMP => AMP. N6-(1,2-Dicarboxyethyl)-AMP <=> Fumarate + AMP (R01083, EC 4.3.2.2). Catalysed by adenylosuccinate lyase: purB (P9209_28545).
Step 3: AMP <=> ADP. Reaction R00127 or R00333.
Step 4: ADP <=> ATP. Reaction R00331.

Further reactions:
ADP => dADP. dADP + Thioredoxin disulfide + H2O <=> Thioredoxin + ADP (R02017, EC 1.17.4.1). Catalysed by ribonucleoside-diphosphate reductase beta chain: nrdF (P9209_02555), nrdF (P9209_12820).
GDP => dGDP. dGDP + Thioredoxin disulfide + H2O <=> GDP + Thioredoxin (R02019, EC 1.17.4.1). Catalysed by ribonucleoside-diphosphate reductase beta chain: nrdF.
CDP => dCDP. dCDP + Thioredoxin disulfide + H2O <=> Thioredoxin + CDP (R02024, EC 1.17.4.1). Catalysed by ribonucleoside-diphosphate reductase beta chain: nrdF.
UDP <=> dUDP. dUDP + Thioredoxin disulfide + H2O <=> Thioredoxin + UDP (R02018, EC 1.17.4.1). Catalysed by ribonucleoside-diphosphate reductase beta chain: nrdF.
dUTP => dUMP. dUTP + H2O <=> dUMP + Diphosphate (R02100, EC 3.6.1.23). Catalysed by dUTP diphosphatase: dut (P9209_21165).
dUMP => dTMP. 5,10-Methylenetetrahydrofolate + dUMP + NADPH + H+ <=> Tetrahydrofolate + dTMP + NADP+ (R06613, EC 2.1.1.148). Catalysed by thymidylate synthase (FAD): thyX (P9209_21650).
UMP <=> UDP. ATP + UMP <=> ADP + UDP (R00158, EC 2.7.4.22). Catalysed by uridylate kinase: pyrH (P9209_22475).
Adenine => Hypoxanthine. Adenine + H2O <=> Hypoxanthine + Ammonia (R01244, EC 3.5.4.2). Catalysed by adenine deaminase: P9209_24435.
GMP => IMP. IMP + Ammonia + NADP+ <=> GMP + NADPH + H+ (R01134, EC 1.7.1.7). Catalysed by GMP reductase: P9209_18190.
dGMP => Deoxyguanosine. dGMP + H2O <=> Deoxyguanosine + Orthophosphate (R01968, EC 3.1.3.5). Catalysed by 5'-nucleotidase: P9209_08595.
Deoxyguanosine <=> Guanine. Deoxyguanosine + Orthophosphate <=> Guanine + 2-Deoxy-D-ribose 1-phosphate (R01969, EC 2.4.2.1). Catalysed by purine-nucleoside phosphorylase: P9209_11510.
dGMP <=> dGDP. ATP + dGMP <=> ADP + dGDP (R02090, EC 2.7.4.8). Catalysed by guanylate kinase: gmk.
Uracil => UMP. UMP + Diphosphate <=> Uracil + 5-Phospho-alpha-D-ribose 1-diphosphate (R00966, EC 2.4.2.9). Catalysed by uracil phosphoribosyltransferase: upp (P9209_11500); pyrimidine operon attenuation protein / uracil phosphoribosyltransferase: pyrR (P9209_20375).
UMP => Uridine. UMP + H2O <=> Uridine + Orthophosphate (R00963, EC 3.1.3.5). Catalysed by 5'-nucleotidase: P9209_08595.
CMP => Cytidine. CMP + H2O <=> Cytidine + Orthophosphate (R00511, EC 3.1.3.5). Catalysed by 5'-nucleotidase: P9209_08595.
dUMP => Deoxyuridine. dUMP + H2O <=> Deoxyuridine + Orthophosphate (R02102, EC 3.1.3.5). Catalysed by 5'-nucleotidase: P9209_08595.
dCMP => Deoxycytidine. dCMP + H2O <=> Deoxycytidine + Orthophosphate (R01664, EC 3.1.3.5). Catalysed by 5'-nucleotidase: P9209_08595.
dTMP => Thymidine. dTMP + H2O <=> Thymidine + Orthophosphate (R01569, EC 3.1.3.5). Catalysed by 5'-nucleotidase: P9209_08595.
Adenosine <=> AMP. ATP + Adenosine <=> ADP + AMP (R00185, EC 2.7.1.20). Catalysed by adenosine kinase: P9209_15095.
Adenosine <=> Adenine. Adenosine + Orthophosphate <=> Adenine + alpha-D-Ribose 1-phosphate (R01561, EC 2.4.2.1). Catalysed by purine-nucleoside phosphorylase: P9209_11510; purine-nucleoside/S-methyl-5'-thioadenosine phosphorylase / adenosine deaminase: pgeF.
Xanthosine 5'-phosphate => Xanthosine. Xanthosine 5'-phosphate + H2O <=> Xanthosine + Orthophosphate (R02719, EC 3.1.3.5). Catalysed by 5'-nucleotidase: P9209_08595.
Xanthosine <=> Xanthine. Xanthosine + Orthophosphate <=> Xanthine + alpha-D-Ribose 1-phosphate (R02297, EC 2.4.2.1). Catalysed by purine-nucleoside phosphorylase: P9209_11510.
XTP => Xanthosine 5'-phosphate. XTP + H2O <=> Xanthosine 5'-phosphate + Diphosphate (R02720, EC 3.6.1.66). Catalysed by XTP/dITP diphosphohydrolase: rdgB (P9209_22700).
dITP => 2'-Deoxyinosine 5'-phosphate. dITP + H2O <=> 2'-Deoxyinosine 5'-phosphate + Diphosphate (R03531, EC 3.6.1.66). Catalysed by XTP/dITP diphosphohydrolase: rdgB.
2'-Deoxyinosine 5'-phosphate => Deoxyinosine. 2'-Deoxyinosine 5'-phosphate + H2O <=> Deoxyinosine + Orthophosphate (R12958, EC 3.1.3.5). Catalysed by 5'-nucleotidase: P9209_08595.
Deoxyinosine <=> Hypoxanthine. Deoxyinosine + Orthophosphate <=> Hypoxanthine + 2-Deoxy-D-ribose 1-phosphate (R02748, EC 2.4.2.1). Catalysed by purine-nucleoside phosphorylase: P9209_11510.
dAMP => Deoxyadenosine. dAMP + H2O <=> Deoxyadenosine + Orthophosphate (R02088, EC 3.1.3.5). Catalysed by 5'-nucleotidase: P9209_08595.
Deoxyadenosine <=> Adenine. Deoxyadenosine + Orthophosphate <=> Adenine + 2-Deoxy-D-ribose 1-phosphate (R02557, EC 2.4.2.1). Catalysed by purine-nucleoside phosphorylase: P9209_11510.
